Microbial metabolism in diverse environments - Pseudomonas imrae (part 1 of 2)
KEGG pathway pim01120
Organism: Pseudomonas imrae (Prokaryotes > Bacteria > other Gammaproteobacteria > Pseudomonas)
Projected from a reference pathway through KEGG orthologs, so not all of it need apply to this organism.
Only part of this genome's gene assignments is listed here.
Class: Pathway map

Methylcitrate cycle (module M00982, complete in this genome):
1. Oxaloacetate + Propanoyl-CoA <=> 2-Methylcitrate. 2-Methylcitrate + CoA <=> Propanoyl-CoA + Oxaloacetate + H2O (R00931, EC 2.3.3.5). Catalysed by 2-methylcitrate synthase: prpC (OQ460_08140).
2. 2-Methylcitrate <=> 2-Methyl-trans-aconitate. 2-Methylcitrate <=> 2-Methyl-trans-aconitate + H2O (R11263, EC 4.2.1.117). Catalysed by 2-methylcitrate dehydratase (2-methyl-trans-aconitate forming): acnD (OQ460_08145).
3. 2-Methyl-trans-aconitate <=> (Z)-But-2-ene-1,2,3-tricarboxylate (R11264, EC 5.3.3.-). Catalysed by 2-methylaconitate isomerase: prpF (OQ460_08150).
  Alternative to steps 2-3: 2-Methylcitrate <=> (Z)-But-2-ene-1,2,3-tricarboxylate. 2-Methylcitrate <=> (Z)-But-2-ene-1,2,3-tricarboxylate + H2O (R04424, EC 4.2.1.79). Catalysed by 2-methylcitrate dehydratase: prpD (OQ460_08155).
4. (Z)-But-2-ene-1,2,3-tricarboxylate <=> (2S,3R)-3-Hydroxybutane-1,2,3-tricarboxylate. (2S,3R)-3-Hydroxybutane-1,2,3-tricarboxylate <=> (Z)-But-2-ene-1,2,3-tricarboxylate + H2O (R04425, EC 4.2.1.99). Catalysed by aconitate hydratase 2 / 2-methylisocitrate dehydratase: acnB (OQ460_13380); aconitate hydratase A / 2-methylisocitrate dehydratase: acnA (OQ460_08570).
5. (2S,3R)-3-Hydroxybutane-1,2,3-tricarboxylate <=> Succinate. (2S,3R)-3-Hydroxybutane-1,2,3-tricarboxylate <=> Pyruvate + Succinate (R00409, EC 4.1.3.30). Catalysed by isocitrate/methylisocitrate lyase: aceA (OQ460_14895); methylisocitrate lyase: prpB (OQ460_08135).
6. Succinate <=> Fumarate. Quinone + Succinate <=> Hydroquinone + Fumarate (R02164, EC 1.3.5.1). Catalysed by succinate dehydrogenase flavoprotein subunit: sdhA (OQ460_17535); succinate dehydrogenase membrane anchor subunit: sdhD (OQ460_17540).
7. Fumarate <=> (S)-Malate. (S)-Malate <=> Fumarate + H2O (R01082, EC 4.2.1.2). Catalysed by fumarate hydratase, class I: OQ460_06485.
8. (S)-Malate <=> Oxaloacetate. Reaction R00342 or R00361.

Pentose phosphate pathway, oxidative phase, glucose-6P => ribulose-5P (module M00006, complete in this genome):
1. beta-D-Glucose 6-phosphate <=> D-Glucono-1,5-lactone 6-phosphate. beta-D-Glucose 6-phosphate + NADP+ <=> D-Glucono-1,5-lactone 6-phosphate + NADPH + H+ (R02736, EC 1.1.1.363, 1.1.1.49). Catalysed by glucose-6-phosphate 1-dehydrogenase: zwf (OQ460_07015), zwf (OQ460_11765). Alternatively: beta-D-Glucose 6-phosphate + NAD+ <=> D-Glucono-1,5-lactone 6-phosphate + NADH + H+ (R10907, EC 1.1.1.363). Catalysed by glucose-6-phosphate 1-dehydrogenase: zwf.
2. D-Glucono-1,5-lactone 6-phosphate <=> 6-Phospho-D-gluconate. D-Glucono-1,5-lactone 6-phosphate + H2O <=> 6-Phospho-D-gluconate (R02035, EC 3.1.1.31). Catalysed by 6-phosphogluconolactonase: pgl (OQ460_07020).
3. 6-Phospho-D-gluconate <=> D-Ribulose 5-phosphate. 6-Phospho-D-gluconate + NADP+ <=> D-Ribulose 5-phosphate + CO2 + NADPH + H+ (R01528, EC 1.1.1.44). Catalysed by 6-phosphogluconate dehydrogenase: gnd (OQ460_11760). Alternatively: 6-Phospho-D-gluconate + NAD+ <=> D-Ribulose 5-phosphate + CO2 + NADH + H+ (R10221, EC 1.1.1.343). Catalysed by 6-phosphogluconate dehydrogenase: gnd.

Pentose phosphate pathway, non-oxidative phase, fructose-6P => ribose-5P (module M00007, complete in this genome):
1. D-Fructose 6-phosphate + D-Glyceraldehyde 3-phosphate <=> D-Erythrose 4-phosphate + D-Xylulose 5-phosphate (R01067, EC 2.2.1.1). Catalysed by transketolase: tkt (OQ460_23695).
2. D-Erythrose 4-phosphate + D-Fructose 6-phosphate <=> Sedoheptulose 7-phosphate + D-Glyceraldehyde 3-phosphate. Sedoheptulose 7-phosphate + D-Glyceraldehyde 3-phosphate <=> D-Erythrose 4-phosphate + D-Fructose 6-phosphate (R08575, EC 2.2.1.2). Catalysed by transaldolase: tal (OQ460_17355), tal (OQ460_22345).
3. Sedoheptulose 7-phosphate + D-Glyceraldehyde 3-phosphate <=> D-Ribose 5-phosphate + D-Xylulose 5-phosphate (R01641, EC 2.2.1.1). Catalysed by transketolase: tkt.
4. D-Xylulose 5-phosphate <=> D-Ribulose 5-phosphate. Reaction R01529.
5. D-Ribulose 5-phosphate <=> D-Ribose 5-phosphate. D-Ribose 5-phosphate <=> D-Ribulose 5-phosphate (R01056, EC 5.3.1.6). Catalysed by ribose 5-phosphate isomerase A: rpiA (OQ460_24255); ribose 5-phosphate isomerase B: rpiB (OQ460_14370).

Entner-Doudoroff pathway, glucose-6P => glyceraldehyde-3P + pyruvate (module M00008, complete in this genome):
1. beta-D-Glucose 6-phosphate <=> D-Glucono-1,5-lactone 6-phosphate. Reaction R02736 (zwf), as in step 1 of module M00006.
2. D-Glucono-1,5-lactone 6-phosphate <=> 6-Phospho-D-gluconate. Reaction R02035 (pgl), as in step 2 of module M00006.
3. 6-Phospho-D-gluconate <=> 2-Dehydro-3-deoxy-6-phospho-D-gluconate. 6-Phospho-D-gluconate <=> 2-Dehydro-3-deoxy-6-phospho-D-gluconate + H2O (R02036, EC 4.2.1.12). Catalysed by phosphogluconate dehydratase: edd (OQ460_06425).
4. 2-Dehydro-3-deoxy-6-phospho-D-gluconate <=> D-Glyceraldehyde 3-phosphate + Pyruvate (R05605, EC 4.1.2.14). Catalysed by 2-dehydro-3-deoxyphosphogluconate aldolase / (4S)-4-hydroxy-2-oxoglutarate aldolase: OQ460_07025.

Assimilatory nitrate reduction, nitrate => ammonia (module M00531, complete in this genome):
1. Nitrate <=> Nitrite. Nitrite + Acceptor + H2O <=> Nitrate + Reduced acceptor (R00798, EC 1.7.99.-). Catalysed by nitrate reductase / nitrite oxidoreductase, beta subunit: narH (OQ460_11400); assimilatory nitrate reductase catalytic subunit: OQ460_08240; nitrate reductase gamma subunit: narI (OQ460_11410).
2. Nitrite <=> Ammonia. Ammonia + 3 NAD+ + 2 H2O <=> Nitrite + 3 NADH + 3 H+ (R00787, EC 1.7.1.4). Catalysed by nitrite reductase [NAD(P)H] large subunit: nirB (OQ460_08250). Alternatively: Ammonia + 3 NADP+ + 2 H2O <=> Nitrite + 3 NADPH + 3 H+ (R00789, EC 1.7.1.4). Catalysed by nitrite reductase [NAD(P)H] large subunit: nirB.

Assimilatory sulfate reduction, sulfate => H2S (module M00176, complete in this genome):
1. Sulfate <=> Adenylyl sulfate. ATP + Sulfate <=> Diphosphate + Adenylyl sulfate (R00529, EC 2.7.7.4). Catalysed by bifunctional enzyme CysN/CysC: cysN (OQ460_05445); sulfate adenylyltransferase subunit 2: cysD (OQ460_05435).
2. Adenylyl sulfate <=> 3'-Phosphoadenylyl sulfate. ATP + Adenylyl sulfate <=> ADP + 3'-Phosphoadenylyl sulfate (R00509, EC 2.7.1.25). Catalysed by bifunctional enzyme CysN/CysC: cysN.
3. 3'-Phosphoadenylyl sulfate <=> Sulfite. Reaction R02021.
4. Sulfite <=> Hydrogen sulfide. Reaction R00858 or R00859.

Anthranilate degradation, anthranilate => catechol (module M00637, complete in this genome):
1. Anthranilate <=> Catechol. Anthranilate + Oxygen + NADH + H+ <=> Catechol + Ammonia + CO2 + NAD+ (R00823, EC 1.14.12.1). Catalysed by anthranilate 1,2-dioxygenase (deaminating, decarboxylating) large subunit: antA (OQ460_04265); anthranilate 1,2-dioxygenase (deaminating, decarboxylating) small subunit: antB (OQ460_04260); anthranilate 1,2-dioxygenase reductase component: antC (OQ460_04255). Alternatively: Anthranilate + Oxygen + NADPH + H+ <=> Catechol + Ammonia + CO2 + NADP+ (R00825, EC 1.14.12.1). Catalysed by anthranilate 1,2-dioxygenase (deaminating, decarboxylating) large subunit: antA; anthranilate 1,2-dioxygenase (deaminating, decarboxylating) small subunit: antB; anthranilate 1,2-dioxygenase reductase component: antC.

Pentose phosphate pathway (Pentose phosphate cycle) (module M00004, partly present):
1. beta-D-Glucose 6-phosphate <=> D-Glucono-1,5-lactone 6-phosphate. Reaction R02736 (zwf), as in step 1 of module M00006. Alternatively: Reaction R10907 (zwf), as in step 1 of module M00006.
2. D-Glucono-1,5-lactone 6-phosphate <=> 6-Phospho-D-gluconate. Reaction R02035 (pgl), as in step 2 of module M00006.
3. 6-Phospho-D-gluconate <=> D-Ribulose 5-phosphate. Reaction R01528 (gnd), as in step 3 of module M00006. Alternatively: Reaction R10221 (gnd), as in step 3 of module M00006.
4. D-Ribulose 5-phosphate <=> D-Xylulose 5-phosphate. Reaction R01529.
5. From the product of step 3: D-Ribulose 5-phosphate <=> D-Ribose 5-phosphate. Reaction R01056 (rpiA, rpiB), as in step 5 of module M00007.
6. D-Ribose 5-phosphate + D-Xylulose 5-phosphate <=> Sedoheptulose 7-phosphate + D-Glyceraldehyde 3-phosphate. Reaction R01641 (tkt), as in step 3 of module M00007.
7. Sedoheptulose 7-phosphate + D-Glyceraldehyde 3-phosphate <=> D-Erythrose 4-phosphate + D-Fructose 6-phosphate. Reaction R08575 (tal), as in step 2 of module M00007.
8. D-Erythrose 4-phosphate + D-Xylulose 5-phosphate <=> D-Fructose 6-phosphate + D-Glyceraldehyde 3-phosphate. Reaction R01067 (tkt), as in step 1 of module M00007.
9. D-Fructose 6-phosphate <=> alpha-D-Glucose 6-phosphate. alpha-D-Glucose 6-phosphate <=> D-Fructose 6-phosphate (R13199, EC 5.3.1.9). Catalysed by glucose-6-phosphate isomerase: pgi (OQ460_04820).
10. alpha-D-Glucose 6-phosphate <=> beta-D-Glucose 6-phosphate (R02739, EC 5.3.1.9). Catalysed by glucose-6-phosphate isomerase: pgi.

Reductive pentose phosphate cycle (Calvin cycle) (module M00165, partly present):
1. CO2 + D-Ribulose 1,5-bisphosphate <=> 3-Phospho-D-glycerate. Reaction R00024.
2. 3-Phospho-D-glycerate <=> 3-Phospho-D-glyceroyl phosphate. Reaction R01512.
3. 3-Phospho-D-glyceroyl phosphate <=> D-Glyceraldehyde 3-phosphate. D-Glyceraldehyde 3-phosphate + Orthophosphate + NAD+ <=> 3-Phospho-D-glyceroyl phosphate + NADH + H+ (R01061, EC 1.2.1.12). Catalysed by glyceraldehyde 3-phosphate dehydrogenase (phosphorylating): OQ460_08690.
4. D-Glyceraldehyde 3-phosphate <=> Glycerone phosphate (R01015, EC 5.3.1.1). Catalysed by triosephosphate isomerase (TIM): tpiA (OQ460_04740).
5. D-Glyceraldehyde 3-phosphate + Glycerone phosphate <=> D-Fructose 1,6-bisphosphate. D-Fructose 1,6-bisphosphate <=> Glycerone phosphate + D-Glyceraldehyde 3-phosphate (R01068, EC 4.1.2.13). Catalysed by fructose-bisphosphate aldolase, class II: fba (OQ460_23670).
6. D-Fructose 1,6-bisphosphate <=> D-Fructose 6-phosphate. Reaction R00762.
7. D-Fructose 6-phosphate + D-Glyceraldehyde 3-phosphate <=> D-Erythrose 4-phosphate + D-Xylulose 5-phosphate. Reaction R01067 (tkt), as in step 1 of module M00007.
8. D-Erythrose 4-phosphate + Glycerone phosphate <=> Sedoheptulose 1,7-bisphosphate. Sedoheptulose 1,7-bisphosphate <=> Glycerone phosphate + D-Erythrose 4-phosphate (R01829, EC 4.1.2.13). Catalysed by fructose-bisphosphate aldolase, class II: fba.
9. From the product of step 7: D-Erythrose 4-phosphate + D-Fructose 6-phosphate <=> Sedoheptulose 7-phosphate + D-Glyceraldehyde 3-phosphate. Reaction R08575 (tal), as in step 2 of module M00007.
10. From the product of step 8: Sedoheptulose 1,7-bisphosphate <=> Sedoheptulose 7-phosphate. Reaction R01845.
11. Sedoheptulose 7-phosphate + D-Glyceraldehyde 3-phosphate <=> D-Ribose 5-phosphate + D-Xylulose 5-phosphate. Reaction R01641 (tkt), as in step 3 of module M00007.
12. D-Ribose 5-phosphate <=> D-Ribulose 5-phosphate. Reaction R01056 (rpiA, rpiB), as in step 5 of module M00007.
13. From the product of step 11: D-Xylulose 5-phosphate <=> D-Ribulose 5-phosphate. Reaction R01529.
14. D-Ribulose 5-phosphate <=> D-Ribulose 1,5-bisphosphate. Reaction R01523.

Catechol ortho-cleavage, catechol => 3-oxoadipate (module M00568, partly present):
1. Catechol <=> cis,cis-Muconate. Catechol + Oxygen <=> cis,cis-Muconate (R00817, EC 1.13.11.1). Catalysed by catechol 1,2-dioxygenase: catA (OQ460_04290).
2. cis,cis-Muconate <=> (S)-5-Oxo-2,5-dihydrofuran-2-acetate. Reaction R06989.
3. (S)-5-Oxo-2,5-dihydrofuran-2-acetate <=> 2-Oxo-2,3-dihydrofuran-5-acetate (R06990, EC 5.3.3.4). Catalysed by muconolactone D-isomerase: catC (OQ460_04285).
4. 2-Oxo-2,3-dihydrofuran-5-acetate <=> 3-Oxoadipate. Reaction R02991.

Further reactions:
  Acetyl-CoA <=> Malonyl-CoA. ATP + Acetyl-CoA + HCO3- <=> ADP + Orthophosphate + Malonyl-CoA (R00742, EC 6.4.1.2). Catalysed by acetyl-CoA carboxylase, biotin carboxylase subunit: accC (OQ460_03865); acetyl-CoA carboxylase carboxyl transferase subunit beta: accD (OQ460_16500); acetyl-CoA carboxylase biotin carboxyl carrier protein: accB (OQ460_03870).
  3-Hydroxypropionyl-CoA <=> Propenoyl-CoA. 3-Hydroxypropionyl-CoA <=> Propenoyl-CoA + H2O (R03045, EC 4.2.1.17). Catalysed by enoyl-CoA hydratase: OQ460_11925; 3-hydroxyacyl-CoA dehydrogenase / enoyl-CoA hydratase / 3-hydroxybutyryl-CoA epimerase / enoyl-CoA isomerase: fadB (OQ460_08625).
  Crotonoyl-CoA <=> (S)-3-Hydroxybutanoyl-CoA. (S)-3-Hydroxybutanoyl-CoA <=> Crotonoyl-CoA + H2O (R03026, EC 4.2.1.17). Catalysed by enoyl-CoA hydratase: OQ460_11925; 3-hydroxyacyl-CoA dehydrogenase / enoyl-CoA hydratase / 3-hydroxybutyryl-CoA epimerase / enoyl-CoA isomerase: fadB.
  (S)-3-Hydroxybutanoyl-CoA <=> Acetoacetyl-CoA. (S)-3-Hydroxybutanoyl-CoA + NAD+ <=> Acetoacetyl-CoA + NADH + H+ (R01975, EC 1.1.1.35). Catalysed by 3-hydroxyacyl-CoA dehydrogenase / enoyl-CoA hydratase / 3-hydroxybutyryl-CoA epimerase / enoyl-CoA isomerase: fadB.
  Phosphoenolpyruvate <=> Oxaloacetate. Orthophosphate + Oxaloacetate <=> H2O + Phosphoenolpyruvate + CO2 (R00345, EC 4.1.1.31). Catalysed by phosphoenolpyruvate carboxylase: ppc (OQ460_19590).
  Pyruvate <=> Oxaloacetate. ATP + Pyruvate + HCO3- <=> ADP + Orthophosphate + Oxaloacetate (R00344, EC 6.4.1.1). Catalysed by pyruvate carboxylase subunit B: oadA (OQ460_00530).
  Succinate <=> Succinyl-CoA. ATP + Succinate + CoA <=> ADP + Orthophosphate + Succinyl-CoA (R00405, EC 6.2.1.5). Catalysed by succinyl-CoA synthetase alpha subunit: sucD (OQ460_17505); succinyl-CoA synthetase beta subunit: sucC (OQ460_17510).
  Isocitrate <=> cis-Aconitate. Isocitrate <=> cis-Aconitate + H2O (R01900, EC 4.2.1.3). Catalysed by aconitate hydratase 2 / 2-methylisocitrate dehydratase: acnB; aconitate hydratase A / 2-methylisocitrate dehydratase: acnA.
  cis-Aconitate <=> Citrate. Citrate <=> cis-Aconitate + H2O (R01325, EC 4.2.1.3). Catalysed by aconitate hydratase 2 / 2-methylisocitrate dehydratase: acnB; aconitate hydratase A / 2-methylisocitrate dehydratase: acnA.
  Oxaloacetate + Acetyl-CoA <=> Citrate. Citrate + CoA <=> Acetyl-CoA + H2O + Oxaloacetate (R00351, EC 2.3.3.1, 2.3.3.5). Catalysed by citrate synthase: gltA (OQ460_17550); 2-methylcitrate synthase: prpC.
  2-Oxoglutarate <=> L-Glutamate. L-Glutamate + NADP+ + H2O <=> 2-Oxoglutarate + Ammonia + NADPH + H+ (R00248, EC 1.4.1.13, 1.4.1.4). Catalysed by glutamate dehydrogenase (NADP+): gdhA (OQ460_21775); glutamate synthase (NADPH) large chain: gltB (OQ460_02925).
  5-Aminopentanoate <=> 5-Oxopentanoate. 5-Aminopentanoate + 2-Oxoglutarate <=> 5-Oxopentanoate + L-Glutamate (R02274, EC 2.6.1.48). Catalysed by 4-aminobutyrate aminotransferase / (S)-3-amino-2-methylpropionate transaminase / 5-aminovalerate transaminase: OQ460_20205; 5-aminovalerate/4-aminobutyrate aminotransferase: gabT (OQ460_01835).
  5-Oxopentanoate <=> Glutarate. 5-Oxopentanoate + NAD+ + H2O <=> Glutarate + NADH + H+ (R02401, EC 1.2.1.20). Catalysed by succinate-semialdehyde dehydrogenase / glutarate-semialdehyde dehydrogenase: gabD (OQ460_01830).
  (S)-2-Hydroxyglutarate <=> 2-Oxoglutarate. (S)-2-Hydroxyglutarate + Quinone <=> 2-Oxoglutarate + Hydroquinone (R12217, EC 1.1.5.13). Catalysed by (S)-2-hydroxyglutarate dehydrogenase: lhgO (OQ460_13605).
  Glutarate <=> Glutaryl-CoA. Glutarate + Succinyl-CoA <=> Glutaryl-CoA + Succinate (R13035, EC 2.8.3.-). Catalysed by glutaryl-CoA transferase: OQ460_01415.
  L-Lysine <=> D-Lysine (R00460, EC 5.1.1.10). Catalysed by amino-acid racemase: alr (OQ460_23665).
  Delta1-Piperideine-2-carboxylate <=> L-Pipecolate. L-Pipecolate + NADP+ <=> Delta1-Piperideine-2-carboxylate + NADPH + H+ (R02203, EC 1.5.1.21). Catalysed by delta1-piperideine-2-carboxylate reductase: OQ460_11825.
  Glycine <=> L-Serine. 5,10-Methylenetetrahydrofolate + Glycine + H2O <=> Tetrahydrofolate + L-Serine (R00945, EC 2.1.2.1). Catalysed by glycine hydroxymethyltransferase: glyA (OQ460_21790), glyA (OQ460_23420).
  Hydroxypyruvate <=> D-Glycerate. D-Glycerate + NAD+ <=> Hydroxypyruvate + NADH + H+ (R01388, EC 1.1.1.81). Catalysed by glyoxylate/hydroxypyruvate/2-ketogluconate reductase: OQ460_20715.
  2-Phospho-D-glycerate <=> Phosphoenolpyruvate. 2-Phospho-D-glycerate <=> Phosphoenolpyruvate + H2O (R00658, EC 4.2.1.11). Catalysed by enolase 1/2/3: eno (OQ460_19345).
  5-Carboxy-2-pentenoyl-CoA <=> (3S)-3-Hydroxyadipyl-CoA. 5-Carboxy-2-pentenoyl-CoA + H2O <=> (3S)-3-Hydroxyadipyl-CoA (R06942, EC 4.2.1.17). Catalysed by enoyl-CoA hydratase: OQ460_11925; 3-hydroxyacyl-CoA dehydrogenase / enoyl-CoA hydratase / 3-hydroxybutyryl-CoA epimerase / enoyl-CoA isomerase: fadB.
  (3S)-3-Hydroxyadipyl-CoA <=> 3-Oxoadipyl-CoA. (3S)-3-Hydroxyadipyl-CoA + NAD+ <=> 3-Oxoadipyl-CoA + NADH + H+ (R06941, EC 1.1.1.35). Catalysed by 3-hydroxyacyl-CoA dehydrogenase / enoyl-CoA hydratase / 3-hydroxybutyryl-CoA epimerase / enoyl-CoA isomerase: fadB.
  3-Oxoadipyl-CoA <=> Succinyl-CoA. Succinyl-CoA + Acetyl-CoA <=> CoA + 3-Oxoadipyl-CoA (R00829, EC 2.3.1.174). Catalysed by 3-oxoadipyl-CoA thiolase: pcaF (OQ460_19030).
  Acetyl phosphate <=> Acetyl-CoA. Acetyl-CoA + Orthophosphate <=> CoA + Acetyl phosphate (R00230, EC 2.3.1.8). Catalysed by phosphate acetyltransferase: pta (OQ460_05455).
  10-Formyltetrahydrofolate <=> 5,10-Methenyltetrahydrofolate. 5,10-Methenyltetrahydrofolate + H2O <=> 10-Formyltetrahydrofolate + H+ (R01655, EC 3.5.4.9). Catalysed by methylenetetrahydrofolate dehydrogenase (NADP+) / methenyltetrahydrofolate cyclohydrolase: folD (OQ460_15310).
  5,10-Methenyltetrahydrofolate <=> 5,10-Methylenetetrahydrofolate. 5,10-Methylenetetrahydrofolate + NADP+ <=> 5,10-Methenyltetrahydrofolate + NADPH (R01220, EC 1.5.1.5). Catalysed by methylenetetrahydrofolate dehydrogenase (NADP+) / methenyltetrahydrofolate cyclohydrolase: folD.
  5,10-Methylenetetrahydrofolate <=> 5-Methyltetrahydrofolate. 5-Methyltetrahydrofolate + NAD+ <=> 5,10-Methylenetetrahydrofolate + NADH + H+ (R07168, EC 1.5.1.54). Catalysed by methylenetetrahydrofolate reductase (NADH): metF (OQ460_23765).
  D-Galactonate <=> 2-Dehydro-3-deoxy-D-galactonate. D-Galactonate <=> 2-Dehydro-3-deoxy-D-galactonate + H2O (R03033, EC 4.2.1.6). Catalysed by galactonate dehydratase: dgoD (OQ460_01005).
  4-Phospho-L-aspartate <=> L-Aspartate 4-semialdehyde. L-Aspartate 4-semialdehyde + Orthophosphate + NADP+ <=> 4-Phospho-L-aspartate + NADPH + H+ (R02291, EC 1.2.1.11). Catalysed by aspartate-semialdehyde dehydrogenase: asd (OQ460_16525).
  3-(Methylthio)propanoyl-CoA <=> 3-(Methylthio)acryloyl-CoA. 3-(Methylthio)propanoyl-CoA + Acceptor <=> 3-(Methylthio)acryloyl-CoA + Reduced acceptor (R11130, EC 1.3.99.41). Catalysed by 3-(methylsulfanyl)propanoyl-CoA dehydrogenase: OQ460_23240, OQ460_23245.
  Nitrate <=> Nitrite. Nitrate + Hydroquinone <=> Nitrite + Quinone + H2O (R09497, EC 1.7.5.1). Catalysed by nitrate reductase / nitrite oxidoreductase, beta subunit: narH; nitrate reductase gamma subunit: narI.
  Acetaldehyde <=> Acetate. Acetaldehyde + NADP+ + H2O <=> Acetate + NADPH + H+ (R00711, EC 1.2.1.-). Catalysed by aldehyde dehydrogenase: OQ460_22275.
  Glycolaldehyde <=> Glycolate. Glycolaldehyde + NAD+ + H2O <=> Glycolate + NADH + H+ (R01333, EC 1.2.1.21). Catalysed by lactaldehyde dehydrogenase / glycolaldehyde dehydrogenase: aldA (OQ460_11330).
  Glycolate <=> Glyoxylate. Glycolate + NADP+ <=> Glyoxylate + NADPH + H+ (R00465, EC 1.1.1.79). Catalysed by glyoxylate/hydroxypyruvate/2-ketogluconate reductase: OQ460_20715.
